Histidine metabolism in Enterobacteriaceae bacterium (strain FGI 57)
Subsystem of Path2Models BMID000000142321, a genome-scale metabolic model of Enterobacteriaceae bacterium (strain FGI 57). It holds 10 reactions and 8 genes.
The model assigns no subsystems; reactions are grouped by the KEGG pathway of their KEGG reaction, so a group may be only a fragment of its pathway. Arrows are two-way because the pipeline did not curate directions.

1. 1-(5-phospho-D-ribosyl)-ATP:diphosphate phospho-alpha-D-ribosyl-transferase, EC 2.4.2.17
   ATP + 5-phosphoribosyl diphosphate <=> diphosphate(3-) + 1-(5-phospho-D-ribosyl)-ATP  (intracellular)
   Genes: D782_1607
   KEGG R01071

2. Phosphoribosyl-ATP pyrophosphohydrolase, EC 3.6.1.31
   H(+) + diphosphate(3-) + 1-(5-phosphoribosyl)-5'-AMP <=> 1-(5-phospho-D-ribosyl)-ATP + H2O  (intracellular)
   Genes: D782_1600
   KEGG R04035

3. 5-Amino-2-oxopentanoate:2-oxoglutarate aminotransferase, EC 2.6.1.9
   3-(imidazol-4-yl)-2-oxopropyl phosphate(2-) + L-glutamate <=> L-histidinol phosphate(1-) + 2-oxoglutarate  (intracellular)
   Genes: D782_1605
   KEGG R03243

4. L-Histidinol-phosphate phosphohydrolase, EC 3.1.3.15
   L-histidinol(1+) + phosphate <=> L-histidinol phosphate(1-) + H2O  (intracellular)
   Genes: D782_1604
   KEGG R03013

5. D-erythro-1-(Imidazol-4-yl)glycerol 3-phosphate hydro-lyase, EC 4.2.1.19
   3-(imidazol-4-yl)-2-oxopropyl phosphate(2-) + H2O <=> D-erythro-1-(imidazol-4-yl)glycerol 3-phosphate(2-)  (intracellular)
   Genes: D782_1604
   KEGG R03457

6. R04558, EC 2.4.2.-, 4.1.3.-
   H(+) + D-erythro-1-(imidazol-4-yl)glycerol 3-phosphate(2-) + 5-amino-1-(5-phospho-D-ribosyl)imidazole-4-carboxamide(2-) + L-glutamate <=> 5-[(5-phospho-1-deoxy-D-ribulos-1-ylimino)methylamino]-1-(5-phospho-D-ribosyl)imidazole-4-carboxamide + L-glutamine zwitterion  (intracellular)
   Genes: D782_1601 or D782_1603
   KEGG R04558

7. N-(5'-Phospho-D-ribosylformimino)-5-amino-1- (5''-phospho-D-ribosyl)-4-imidazolecarboxamide ketol-isomerase, EC 5.3.1.16
   1-(5-phospho-D-ribosyl)-5-[(5-phospho-D-ribosylamino)methylideneamino]imidazole-4-carboxamide(4-) <=> 5-[(5-phospho-1-deoxy-D-ribulos-1-ylimino)methylamino]-1-(5-phospho-D-ribosyl)imidazole-4-carboxamide  (intracellular)
   Genes: D782_1602
   KEGG R04640

8. 1-(5-phospho-D-ribosyl)-AMP 1,6-hydrolase, EC 3.5.4.19
   1-(5-phospho-D-ribosyl)-5-[(5-phospho-D-ribosylamino)methylideneamino]imidazole-4-carboxamide(4-) <=> 1-(5-phosphoribosyl)-5'-AMP + H2O  (intracellular)
   Genes: D782_1600
   KEGG R04037

9. L-histidinal:NAD+ oxidoreductase, EC 1.1.1.23
   H2O + L-histidinal + NAD(+) <=> 2 H(+) + NADH(2-) + L-histidine zwitterion  (intracellular)
   Genes: D782_1606
   KEGG R01163

10. L-Histidinol:NAD+ oxidoreductase, EC 1.1.1.23
   H(+) + NADH(2-) + L-histidinal <=> L-histidinol(1+) + NAD(+)  (intracellular)
   Genes: D782_1606
   KEGG R03012